1-acyl-sn-glycerol-3-phosphate acyltransferase epsilon (gene AGPAT5, UniProt Q9NUQ2, HMDBP03003, locus 8p23.1); also called 1-AGP acyltransferase 5, 1-AGPAT 5, 1-acylglycerol-3-phosphate O-acyltransferase 5, LPAAT-epsilon, Lysophosphatidic acid acyltransferase epsilon (part 33 of 90)

Organism: Homo sapiens

Pathways:
Cardiolipin Biosynthesis CL(a-13:0/i-22:0/i-13:0/a-13:0) (SMP48604); Cardiolipin Biosynthesis CL(a-13:0/i-22:0/i-13:0/a-15:0) (SMP48605); Cardiolipin Biosynthesis CL(a-13:0/i-22:0/i-13:0/a-17:0) (SMP48606); Cardiolipin Biosynthesis CL(a-13:0/i-22:0/i-13:0/a-21:0) (SMP48607); Cardiolipin Biosynthesis CL(a-13:0/i-22:0/i-13:0/a-25:0) (SMP48608); Cardiolipin Biosynthesis CL(a-13:0/i-22:0/i-13:0/i-12:0) (SMP48609); Cardiolipin Biosynthesis CL(a-13:0/i-22:0/i-13:0/i-13:0) (SMP48610); Cardiolipin Biosynthesis CL(a-13:0/i-22:0/i-13:0/i-14:0) (SMP48611); Cardiolipin Biosynthesis CL(a-13:0/i-22:0/i-13:0/i-15:0) (SMP48612); Cardiolipin Biosynthesis CL(a-13:0/i-22:0/i-13:0/i-16:0) (SMP48613); Cardiolipin Biosynthesis CL(a-13:0/i-22:0/i-13:0/i-17:0) (SMP48614); Cardiolipin Biosynthesis CL(a-13:0/i-22:0/i-13:0/i-18:0) (SMP48615); Cardiolipin Biosynthesis CL(a-13:0/i-22:0/i-13:0/i-19:0) (SMP48616); Cardiolipin Biosynthesis CL(a-13:0/i-22:0/i-13:0/i-20:0) (SMP48617); Cardiolipin Biosynthesis CL(a-13:0/i-22:0/i-13:0/i-21:0) (SMP48618); Cardiolipin Biosynthesis CL(a-13:0/i-22:0/i-13:0/i-22:0) (SMP48619); Cardiolipin Biosynthesis CL(a-13:0/i-22:0/i-13:0/i-24:0) (SMP48620); Cardiolipin Biosynthesis CL(a-13:0/i-22:0/i-14:0/18:2(9Z,11Z)) (SMP48621); Cardiolipin Biosynthesis CL(a-13:0/i-22:0/i-14:0/a-13:0) (SMP48622); Cardiolipin Biosynthesis CL(a-13:0/i-22:0/i-14:0/a-15:0) (SMP48623); Cardiolipin Biosynthesis CL(a-13:0/i-22:0/i-14:0/a-17:0) (SMP48624); Cardiolipin Biosynthesis CL(a-13:0/i-22:0/i-14:0/a-21:0) (SMP48625); Cardiolipin Biosynthesis CL(a-13:0/i-22:0/i-14:0/a-25:0) (SMP48626); Cardiolipin Biosynthesis CL(a-13:0/i-22:0/i-14:0/i-12:0) (SMP48627); Cardiolipin Biosynthesis CL(a-13:0/i-22:0/i-14:0/i-13:0) (SMP48628); Cardiolipin Biosynthesis CL(a-13:0/i-22:0/i-14:0/i-14:0) (SMP48629); Cardiolipin Biosynthesis CL(a-13:0/i-22:0/i-14:0/i-15:0) (SMP48630); Cardiolipin Biosynthesis CL(a-13:0/i-22:0/i-14:0/i-16:0) (SMP48631); Cardiolipin Biosynthesis CL(a-13:0/i-22:0/i-14:0/i-17:0) (SMP48632); Cardiolipin Biosynthesis CL(a-13:0/i-22:0/i-14:0/i-18:0) (SMP48633); Cardiolipin Biosynthesis CL(a-13:0/i-22:0/i-14:0/i-19:0) (SMP48634); Cardiolipin Biosynthesis CL(a-13:0/i-22:0/i-14:0/i-20:0) (SMP48635); Cardiolipin Biosynthesis CL(a-13:0/i-22:0/i-14:0/i-21:0) (SMP48636); Cardiolipin Biosynthesis CL(a-13:0/i-22:0/i-14:0/i-22:0) (SMP48637); Cardiolipin Biosynthesis CL(a-13:0/i-22:0/i-14:0/i-24:0) (SMP48638); Cardiolipin Biosynthesis CL(a-13:0/i-22:0/i-15:0/18:2(9Z,11Z)) (SMP48639); Cardiolipin Biosynthesis CL(a-13:0/i-22:0/i-15:0/a-13:0) (SMP48640); Cardiolipin Biosynthesis CL(a-13:0/i-22:0/i-15:0/a-15:0) (SMP48641); Cardiolipin Biosynthesis CL(a-13:0/i-22:0/i-15:0/a-17:0) (SMP48642); Cardiolipin Biosynthesis CL(a-13:0/i-22:0/i-15:0/a-21:0) (SMP48643); Cardiolipin Biosynthesis CL(a-13:0/i-22:0/i-15:0/a-25:0) (SMP48644); Cardiolipin Biosynthesis CL(a-13:0/i-22:0/i-15:0/i-12:0) (SMP48645); Cardiolipin Biosynthesis CL(a-13:0/i-22:0/i-15:0/i-13:0) (SMP48646); Cardiolipin Biosynthesis CL(a-13:0/i-22:0/i-15:0/i-14:0) (SMP48647); Cardiolipin Biosynthesis CL(a-13:0/i-22:0/i-15:0/i-15:0) (SMP48648); Cardiolipin Biosynthesis CL(a-13:0/i-22:0/i-15:0/i-16:0) (SMP48649); Cardiolipin Biosynthesis CL(a-13:0/i-22:0/i-15:0/i-17:0) (SMP48650); Cardiolipin Biosynthesis CL(a-13:0/i-22:0/i-15:0/i-18:0) (SMP48651); Cardiolipin Biosynthesis CL(a-13:0/i-22:0/i-15:0/i-19:0) (SMP48652); Cardiolipin Biosynthesis CL(a-13:0/i-22:0/i-15:0/i-20:0) (SMP48653); Cardiolipin Biosynthesis CL(a-13:0/i-22:0/i-15:0/i-21:0) (SMP48654); Cardiolipin Biosynthesis CL(a-13:0/i-22:0/i-15:0/i-22:0) (SMP48655); Cardiolipin Biosynthesis CL(a-13:0/i-22:0/i-15:0/i-24:0) (SMP48656); Cardiolipin Biosynthesis CL(a-13:0/i-22:0/i-16:0/18:2(9Z,11Z)) (SMP48657); Cardiolipin Biosynthesis CL(a-13:0/i-22:0/i-16:0/a-13:0) (SMP48658); Cardiolipin Biosynthesis CL(a-13:0/i-22:0/i-16:0/a-15:0) (SMP48659); Cardiolipin Biosynthesis CL(a-13:0/i-22:0/i-16:0/a-17:0) (SMP48660); Cardiolipin Biosynthesis CL(a-13:0/i-22:0/i-16:0/a-21:0) (SMP48661); Cardiolipin Biosynthesis CL(a-13:0/i-22:0/i-16:0/a-25:0) (SMP48662); Cardiolipin Biosynthesis CL(a-13:0/i-22:0/i-16:0/i-12:0) (SMP48663); Cardiolipin Biosynthesis CL(a-13:0/i-22:0/i-16:0/i-13:0) (SMP48664); Cardiolipin Biosynthesis CL(a-13:0/i-22:0/i-16:0/i-14:0) (SMP48665); Cardiolipin Biosynthesis CL(a-13:0/i-22:0/i-16:0/i-15:0) (SMP48666); Cardiolipin Biosynthesis CL(a-13:0/i-22:0/i-16:0/i-16:0) (SMP48667); Cardiolipin Biosynthesis CL(a-13:0/i-22:0/i-16:0/i-17:0) (SMP48668); Cardiolipin Biosynthesis CL(a-13:0/i-22:0/i-16:0/i-18:0) (SMP48669); Cardiolipin Biosynthesis CL(a-13:0/i-22:0/i-16:0/i-19:0) (SMP48670); Cardiolipin Biosynthesis CL(a-13:0/i-22:0/i-16:0/i-20:0) (SMP48671); Cardiolipin Biosynthesis CL(a-13:0/i-22:0/i-16:0/i-21:0) (SMP48672); Cardiolipin Biosynthesis CL(a-13:0/i-22:0/i-16:0/i-22:0) (SMP48673); Cardiolipin Biosynthesis CL(a-13:0/i-22:0/i-16:0/i-24:0) (SMP48674); Cardiolipin Biosynthesis CL(a-13:0/i-22:0/i-17:0/18:2(9Z,11Z)) (SMP48675); Cardiolipin Biosynthesis CL(a-13:0/i-22:0/i-17:0/a-13:0) (SMP48676); Cardiolipin Biosynthesis CL(a-13:0/i-22:0/i-17:0/a-15:0) (SMP48677); Cardiolipin Biosynthesis CL(a-13:0/i-22:0/i-17:0/a-17:0) (SMP48678); Cardiolipin Biosynthesis CL(a-13:0/i-22:0/i-17:0/a-21:0) (SMP48679); Cardiolipin Biosynthesis CL(a-13:0/i-22:0/i-17:0/a-25:0) (SMP48680); Cardiolipin Biosynthesis CL(a-13:0/i-22:0/i-17:0/i-12:0) (SMP48681); Cardiolipin Biosynthesis CL(a-13:0/i-22:0/i-17:0/i-13:0) (SMP48682); Cardiolipin Biosynthesis CL(a-13:0/i-22:0/i-17:0/i-14:0) (SMP48683); Cardiolipin Biosynthesis CL(a-13:0/i-22:0/i-17:0/i-15:0) (SMP48684); Cardiolipin Biosynthesis CL(a-13:0/i-22:0/i-17:0/i-16:0) (SMP48685); Cardiolipin Biosynthesis CL(a-13:0/i-22:0/i-17:0/i-17:0) (SMP48686); Cardiolipin Biosynthesis CL(a-13:0/i-22:0/i-17:0/i-18:0) (SMP48687); Cardiolipin Biosynthesis CL(a-13:0/i-22:0/i-17:0/i-19:0) (SMP48688); Cardiolipin Biosynthesis CL(a-13:0/i-22:0/i-17:0/i-20:0) (SMP48689); Cardiolipin Biosynthesis CL(a-13:0/i-22:0/i-17:0/i-21:0) (SMP48690); Cardiolipin Biosynthesis CL(a-13:0/i-22:0/i-17:0/i-22:0) (SMP48691); Cardiolipin Biosynthesis CL(a-13:0/i-22:0/i-17:0/i-24:0) (SMP48692); Cardiolipin Biosynthesis CL(a-13:0/i-22:0/i-18:0/18:2(9Z,11Z)) (SMP48693); Cardiolipin Biosynthesis CL(a-13:0/i-22:0/i-18:0/a-13:0) (SMP48694); Cardiolipin Biosynthesis CL(a-13:0/i-22:0/i-18:0/a-15:0) (SMP48695); Cardiolipin Biosynthesis CL(a-13:0/i-22:0/i-18:0/a-17:0) (SMP48696); Cardiolipin Biosynthesis CL(a-13:0/i-22:0/i-18:0/a-21:0) (SMP48697); Cardiolipin Biosynthesis CL(a-13:0/i-22:0/i-18:0/a-25:0) (SMP48698); Cardiolipin Biosynthesis CL(a-13:0/i-22:0/i-18:0/i-12:0) (SMP48699); Cardiolipin Biosynthesis CL(a-13:0/i-22:0/i-18:0/i-13:0) (SMP48700); Cardiolipin Biosynthesis CL(a-13:0/i-22:0/i-18:0/i-14:0) (SMP48701); Cardiolipin Biosynthesis CL(a-13:0/i-22:0/i-18:0/i-15:0) (SMP48702); Cardiolipin Biosynthesis CL(a-13:0/i-22:0/i-18:0/i-16:0) (SMP48703); Cardiolipin Biosynthesis CL(a-13:0/i-22:0/i-18:0/i-17:0) (SMP48704); Cardiolipin Biosynthesis CL(a-13:0/i-22:0/i-18:0/i-18:0) (SMP48705); Cardiolipin Biosynthesis CL(a-13:0/i-22:0/i-18:0/i-19:0) (SMP48706); Cardiolipin Biosynthesis CL(a-13:0/i-22:0/i-18:0/i-20:0) (SMP48707); Cardiolipin Biosynthesis CL(a-13:0/i-22:0/i-18:0/i-21:0) (SMP48708); Cardiolipin Biosynthesis CL(a-13:0/i-22:0/i-18:0/i-22:0) (SMP48709); Cardiolipin Biosynthesis CL(a-13:0/i-22:0/i-18:0/i-24:0) (SMP48710); Cardiolipin Biosynthesis CL(a-13:0/i-22:0/i-19:0/a-13:0) (SMP48711); Cardiolipin Biosynthesis CL(a-13:0/i-22:0/i-19:0/a-15:0) (SMP48712); Cardiolipin Biosynthesis CL(a-13:0/i-22:0/i-19:0/a-17:0) (SMP48713); Cardiolipin Biosynthesis CL(a-13:0/i-22:0/i-19:0/a-21:0) (SMP48714); Cardiolipin Biosynthesis CL(a-13:0/i-22:0/i-19:0/a-25:0) (SMP48715); Cardiolipin Biosynthesis CL(a-13:0/i-22:0/i-19:0/i-12:0) (SMP48716); Cardiolipin Biosynthesis CL(a-13:0/i-22:0/i-19:0/i-13:0) (SMP48717); Cardiolipin Biosynthesis CL(a-13:0/i-22:0/i-19:0/i-14:0) (SMP48718); Cardiolipin Biosynthesis CL(a-13:0/i-22:0/i-19:0/i-15:0) (SMP48719); Cardiolipin Biosynthesis CL(a-13:0/i-22:0/i-19:0/i-16:0) (SMP48720); Cardiolipin Biosynthesis CL(a-13:0/i-22:0/i-19:0/i-17:0) (SMP48721); Cardiolipin Biosynthesis CL(a-13:0/i-22:0/i-19:0/i-18:0) (SMP48722); Cardiolipin Biosynthesis CL(a-13:0/i-22:0/i-19:0/i-19:0) (SMP48723); Cardiolipin Biosynthesis CL(a-13:0/i-22:0/i-19:0/i-20:0) (SMP48724); Cardiolipin Biosynthesis CL(a-13:0/i-22:0/i-19:0/i-21:0) (SMP48725); Cardiolipin Biosynthesis CL(a-13:0/i-22:0/i-19:0/i-22:0) (SMP48726); Cardiolipin Biosynthesis CL(a-13:0/i-22:0/i-19:0/i-24:0) (SMP48727); Cardiolipin Biosynthesis CL(a-13:0/i-22:0/i-20:0/18:2(9Z,11Z)) (SMP48728); Cardiolipin Biosynthesis CL(a-13:0/i-22:0/i-20:0/a-13:0) (SMP48729); Cardiolipin Biosynthesis CL(a-13:0/i-22:0/i-20:0/a-15:0) (SMP48730); Cardiolipin Biosynthesis CL(a-13:0/i-22:0/i-20:0/a-17:0) (SMP48731); Cardiolipin Biosynthesis CL(a-13:0/i-22:0/i-20:0/a-21:0) (SMP48732); Cardiolipin Biosynthesis CL(a-13:0/i-22:0/i-20:0/a-25:0) (SMP48733); Cardiolipin Biosynthesis CL(a-13:0/i-22:0/i-20:0/i-12:0) (SMP48734); Cardiolipin Biosynthesis CL(a-13:0/i-22:0/i-20:0/i-13:0) (SMP48735); Cardiolipin Biosynthesis CL(a-13:0/i-22:0/i-20:0/i-14:0) (SMP48736); Cardiolipin Biosynthesis CL(a-13:0/i-22:0/i-20:0/i-15:0) (SMP48737); Cardiolipin Biosynthesis CL(a-13:0/i-22:0/i-20:0/i-16:0) (SMP48738); Cardiolipin Biosynthesis CL(a-13:0/i-22:0/i-20:0/i-17:0) (SMP48739); Cardiolipin Biosynthesis CL(a-13:0/i-22:0/i-20:0/i-18:0) (SMP48740); Cardiolipin Biosynthesis CL(a-13:0/i-22:0/i-20:0/i-19:0) (SMP48741); Cardiolipin Biosynthesis CL(a-13:0/i-22:0/i-20:0/i-20:0) (SMP48742); Cardiolipin Biosynthesis CL(a-13:0/i-22:0/i-20:0/i-21:0) (SMP48743); Cardiolipin Biosynthesis CL(a-13:0/i-22:0/i-20:0/i-22:0) (SMP48744); Cardiolipin Biosynthesis CL(a-13:0/i-22:0/i-20:0/i-24:0) (SMP48745); Cardiolipin Biosynthesis CL(a-13:0/i-22:0/i-21:0/18:2(9Z,11Z)) (SMP48746); Cardiolipin Biosynthesis CL(a-13:0/i-22:0/i-21:0/a-13:0) (SMP48747); Cardiolipin Biosynthesis CL(a-13:0/i-22:0/i-21:0/a-15:0) (SMP48748); Cardiolipin Biosynthesis CL(a-13:0/i-22:0/i-21:0/a-17:0) (SMP48749); Cardiolipin Biosynthesis CL(a-13:0/i-22:0/i-21:0/a-21:0) (SMP48750); Cardiolipin Biosynthesis CL(a-13:0/i-22:0/i-21:0/a-25:0) (SMP48751); Cardiolipin Biosynthesis CL(a-13:0/i-22:0/i-21:0/i-12:0) (SMP48752); Cardiolipin Biosynthesis CL(a-13:0/i-22:0/i-21:0/i-13:0) (SMP48753); Cardiolipin Biosynthesis CL(a-13:0/i-22:0/i-21:0/i-14:0) (SMP48754); Cardiolipin Biosynthesis CL(a-13:0/i-22:0/i-21:0/i-15:0) (SMP48755); Cardiolipin Biosynthesis CL(a-13:0/i-22:0/i-21:0/i-16:0) (SMP48756); Cardiolipin Biosynthesis CL(a-13:0/i-22:0/i-21:0/i-17:0) (SMP48757); Cardiolipin Biosynthesis CL(a-13:0/i-22:0/i-21:0/i-18:0) (SMP48758); Cardiolipin Biosynthesis CL(a-13:0/i-22:0/i-21:0/i-19:0) (SMP48759); Cardiolipin Biosynthesis CL(a-13:0/i-22:0/i-21:0/i-20:0) (SMP48760); Cardiolipin Biosynthesis CL(a-13:0/i-22:0/i-21:0/i-21:0) (SMP48761); Cardiolipin Biosynthesis CL(a-13:0/i-22:0/i-21:0/i-22:0) (SMP48762); Cardiolipin Biosynthesis CL(a-13:0/i-22:0/i-21:0/i-24:0) (SMP48763); Cardiolipin Biosynthesis CL(a-13:0/i-22:0/i-22:0/18:2(9Z,11Z)) (SMP48764); Cardiolipin Biosynthesis CL(a-13:0/i-22:0/i-22:0/a-13:0) (SMP48765); Cardiolipin Biosynthesis CL(a-13:0/i-22:0/i-22:0/a-15:0) (SMP48766); Cardiolipin Biosynthesis CL(a-13:0/i-22:0/i-22:0/a-17:0) (SMP48767); Cardiolipin Biosynthesis CL(a-13:0/i-22:0/i-22:0/a-21:0) (SMP48768); Cardiolipin Biosynthesis CL(a-13:0/i-22:0/i-22:0/a-25:0) (SMP48769); Cardiolipin Biosynthesis CL(a-13:0/i-22:0/i-22:0/i-12:0) (SMP48770); Cardiolipin Biosynthesis CL(a-13:0/i-22:0/i-22:0/i-13:0) (SMP48771); Cardiolipin Biosynthesis CL(a-13:0/i-22:0/i-22:0/i-14:0) (SMP48772); Cardiolipin Biosynthesis CL(a-13:0/i-22:0/i-22:0/i-15:0) (SMP48773); Cardiolipin Biosynthesis CL(a-13:0/i-22:0/i-22:0/i-16:0) (SMP48774); Cardiolipin Biosynthesis CL(a-13:0/i-22:0/i-22:0/i-17:0) (SMP48775); Cardiolipin Biosynthesis CL(a-13:0/i-22:0/i-22:0/i-18:0) (SMP48776); Cardiolipin Biosynthesis CL(a-13:0/i-22:0/i-22:0/i-19:0) (SMP48777); Cardiolipin Biosynthesis CL(a-13:0/i-22:0/i-22:0/i-20:0) (SMP48778); Cardiolipin Biosynthesis CL(a-13:0/i-22:0/i-22:0/i-21:0) (SMP48779); Cardiolipin Biosynthesis CL(a-13:0/i-22:0/i-22:0/i-22:0) (SMP48780); Cardiolipin Biosynthesis CL(a-13:0/i-22:0/i-22:0/i-24:0) (SMP48781); Cardiolipin Biosynthesis CL(a-13:0/i-22:0/i-24:0/18:2(9Z,11Z)) (SMP48782); Cardiolipin Biosynthesis CL(a-13:0/i-22:0/i-24:0/a-13:0) (SMP48783); Cardiolipin Biosynthesis CL(a-13:0/i-22:0/i-24:0/a-15:0) (SMP48784); Cardiolipin Biosynthesis CL(a-13:0/i-22:0/i-24:0/a-17:0) (SMP48785); Cardiolipin Biosynthesis CL(a-13:0/i-22:0/i-24:0/a-21:0) (SMP48786); Cardiolipin Biosynthesis CL(a-13:0/i-22:0/i-24:0/a-25:0) (SMP48787); Cardiolipin Biosynthesis CL(a-13:0/i-22:0/i-24:0/i-12:0) (SMP48788); Cardiolipin Biosynthesis CL(a-13:0/i-22:0/i-24:0/i-13:0) (SMP48789); Cardiolipin Biosynthesis CL(a-13:0/i-22:0/i-24:0/i-14:0) (SMP48790); Cardiolipin Biosynthesis CL(a-13:0/i-22:0/i-24:0/i-15:0) (SMP48791); Cardiolipin Biosynthesis CL(a-13:0/i-22:0/i-24:0/i-16:0) (SMP48792); Cardiolipin Biosynthesis CL(a-13:0/i-22:0/i-24:0/i-17:0) (SMP48793); Cardiolipin Biosynthesis CL(a-13:0/i-22:0/i-24:0/i-18:0) (SMP48794); Cardiolipin Biosynthesis CL(a-13:0/i-22:0/i-24:0/i-19:0) (SMP48795); Cardiolipin Biosynthesis CL(a-13:0/i-22:0/i-24:0/i-20:0) (SMP48796); Cardiolipin Biosynthesis CL(a-13:0/i-22:0/i-24:0/i-21:0) (SMP48797); Cardiolipin Biosynthesis CL(a-13:0/i-22:0/i-24:0/i-22:0) (SMP48798); Cardiolipin Biosynthesis CL(a-13:0/i-22:0/i-24:0/i-24:0) (SMP48799); Cardiolipin Biosynthesis CL(a-13:0/i-24:0/18:2(9Z,11Z)/18:2(9Z,11Z)) (SMP48800); Cardiolipin Biosynthesis CL(a-13:0/i-24:0/18:2(9Z,11Z)/a-13:0) (SMP48801); Cardiolipin Biosynthesis CL(a-13:0/i-24:0/18:2(9Z,11Z)/a-15:0) (SMP48802); Cardiolipin Biosynthesis CL(a-13:0/i-24:0/18:2(9Z,11Z)/a-17:0) (SMP48803); Cardiolipin Biosynthesis CL(a-13:0/i-24:0/18:2(9Z,11Z)/a-21:0) (SMP48804); Cardiolipin Biosynthesis CL(a-13:0/i-24:0/18:2(9Z,11Z)/a-25:0) (SMP48805); Cardiolipin Biosynthesis CL(a-13:0/i-24:0/18:2(9Z,11Z)/i-12:0) (SMP48806); Cardiolipin Biosynthesis CL(a-13:0/i-24:0/18:2(9Z,11Z)/i-13:0) (SMP48807); Cardiolipin Biosynthesis CL(a-13:0/i-24:0/18:2(9Z,11Z)/i-14:0) (SMP48808); Cardiolipin Biosynthesis CL(a-13:0/i-24:0/18:2(9Z,11Z)/i-15:0) (SMP48809); Cardiolipin Biosynthesis CL(a-13:0/i-24:0/18:2(9Z,11Z)/i-16:0) (SMP48810); Cardiolipin Biosynthesis CL(a-13:0/i-24:0/18:2(9Z,11Z)/i-17:0) (SMP48811); Cardiolipin Biosynthesis CL(a-13:0/i-24:0/18:2(9Z,11Z)/i-18:0) (SMP48812); Cardiolipin Biosynthesis CL(a-13:0/i-24:0/18:2(9Z,11Z)/i-19:0) (SMP48813); Cardiolipin Biosynthesis CL(a-13:0/i-24:0/18:2(9Z,11Z)/i-20:0) (SMP48814); Cardiolipin Biosynthesis CL(a-13:0/i-24:0/18:2(9Z,11Z)/i-21:0) (SMP48815); Cardiolipin Biosynthesis CL(a-13:0/i-24:0/18:2(9Z,11Z)/i-22:0) (SMP48816); Cardiolipin Biosynthesis CL(a-13:0/i-24:0/18:2(9Z,11Z)/i-24:0) (SMP48817); Cardiolipin Biosynthesis CL(a-13:0/i-24:0/a-13:0/18:2(9Z,11Z)) (SMP48818); Cardiolipin Biosynthesis CL(a-13:0/i-24:0/a-13:0/a-13:0) (SMP48819); Cardiolipin Biosynthesis CL(a-13:0/i-24:0/a-13:0/a-15:0) (SMP48820); Cardiolipin Biosynthesis CL(a-13:0/i-24:0/a-13:0/a-17:0) (SMP48821); Cardiolipin Biosynthesis CL(a-13:0/i-24:0/a-13:0/a-21:0) (SMP48822); Cardiolipin Biosynthesis CL(a-13:0/i-24:0/a-13:0/a-25:0) (SMP48823); Cardiolipin Biosynthesis CL(a-13:0/i-24:0/a-13:0/i-12:0) (SMP48824); Cardiolipin Biosynthesis CL(a-13:0/i-24:0/a-13:0/i-13:0) (SMP48825); Cardiolipin Biosynthesis CL(a-13:0/i-24:0/a-13:0/i-14:0) (SMP48826); Cardiolipin Biosynthesis CL(a-13:0/i-24:0/a-13:0/i-15:0) (SMP48827); Cardiolipin Biosynthesis CL(a-13:0/i-24:0/a-13:0/i-16:0) (SMP48828); Cardiolipin Biosynthesis CL(a-13:0/i-24:0/a-13:0/i-17:0) (SMP48829); Cardiolipin Biosynthesis CL(a-13:0/i-24:0/a-13:0/i-18:0) (SMP48830); Cardiolipin Biosynthesis CL(a-13:0/i-24:0/a-13:0/i-19:0) (SMP48831); Cardiolipin Biosynthesis CL(a-13:0/i-24:0/a-13:0/i-20:0) (SMP48832); Cardiolipin Biosynthesis CL(a-13:0/i-24:0/a-13:0/i-21:0) (SMP48833); Cardiolipin Biosynthesis CL(a-13:0/i-24:0/a-13:0/i-22:0) (SMP48834); Cardiolipin Biosynthesis CL(a-13:0/i-24:0/a-13:0/i-24:0) (SMP48835); Cardiolipin Biosynthesis CL(a-13:0/i-24:0/a-15:0/18:2(9Z,11Z)) (SMP48836); Cardiolipin Biosynthesis CL(a-13:0/i-24:0/a-15:0/a-13:0) (SMP48837); Cardiolipin Biosynthesis CL(a-13:0/i-24:0/a-15:0/a-15:0) (SMP48838); Cardiolipin Biosynthesis CL(a-13:0/i-24:0/a-15:0/a-17:0) (SMP48839); Cardiolipin Biosynthesis CL(a-13:0/i-24:0/a-15:0/a-21:0) (SMP48840); Cardiolipin Biosynthesis CL(a-13:0/i-24:0/a-15:0/a-25:0) (SMP48841); Cardiolipin Biosynthesis CL(a-13:0/i-24:0/a-15:0/i-12:0) (SMP48842); Cardiolipin Biosynthesis CL(a-13:0/i-24:0/a-15:0/i-13:0) (SMP48843); Cardiolipin Biosynthesis CL(a-13:0/i-24:0/a-15:0/i-14:0) (SMP48844); Cardiolipin Biosynthesis CL(a-13:0/i-24:0/a-15:0/i-15:0) (SMP48845); Cardiolipin Biosynthesis CL(a-13:0/i-24:0/a-15:0/i-16:0) (SMP48846); Cardiolipin Biosynthesis CL(a-13:0/i-24:0/a-15:0/i-17:0) (SMP48847); Cardiolipin Biosynthesis CL(a-13:0/i-24:0/a-15:0/i-18:0) (SMP48848); Cardiolipin Biosynthesis CL(a-13:0/i-24:0/a-15:0/i-19:0) (SMP48849); Cardiolipin Biosynthesis CL(a-13:0/i-24:0/a-15:0/i-20:0) (SMP48850); Cardiolipin Biosynthesis CL(a-13:0/i-24:0/a-15:0/i-21:0) (SMP48851); Cardiolipin Biosynthesis CL(a-13:0/i-24:0/a-15:0/i-22:0) (SMP48852); Cardiolipin Biosynthesis CL(a-13:0/i-24:0/a-15:0/i-24:0) (SMP48853); Cardiolipin Biosynthesis CL(a-13:0/i-24:0/a-17:0/18:2(9Z,11Z)) (SMP48854); Cardiolipin Biosynthesis CL(a-13:0/i-24:0/a-17:0/a-13:0) (SMP48855); Cardiolipin Biosynthesis CL(a-13:0/i-24:0/a-17:0/a-15:0) (SMP48856); Cardiolipin Biosynthesis CL(a-13:0/i-24:0/a-17:0/a-17:0) (SMP48857); Cardiolipin Biosynthesis CL(a-13:0/i-24:0/a-17:0/a-21:0) (SMP48858); Cardiolipin Biosynthesis CL(a-13:0/i-24:0/a-17:0/a-25:0) (SMP48859); Cardiolipin Biosynthesis CL(a-13:0/i-24:0/a-17:0/i-12:0) (SMP48860); Cardiolipin Biosynthesis CL(a-13:0/i-24:0/a-17:0/i-13:0) (SMP48861); Cardiolipin Biosynthesis CL(a-13:0/i-24:0/a-17:0/i-14:0) (SMP48862); Cardiolipin Biosynthesis CL(a-13:0/i-24:0/a-17:0/i-15:0) (SMP48863); Cardiolipin Biosynthesis CL(a-13:0/i-24:0/a-17:0/i-16:0) (SMP48864); Cardiolipin Biosynthesis CL(a-13:0/i-24:0/a-17:0/i-17:0) (SMP48865); Cardiolipin Biosynthesis CL(a-13:0/i-24:0/a-17:0/i-18:0) (SMP48866); Cardiolipin Biosynthesis CL(a-13:0/i-24:0/a-17:0/i-19:0) (SMP48867); Cardiolipin Biosynthesis CL(a-13:0/i-24:0/a-17:0/i-20:0) (SMP48868); Cardiolipin Biosynthesis CL(a-13:0/i-24:0/a-17:0/i-21:0) (SMP48869); Cardiolipin Biosynthesis CL(a-13:0/i-24:0/a-17:0/i-24:0) (SMP48870); Cardiolipin Biosynthesis CL(a-13:0/i-24:0/a-21:0/18:2(9Z,11Z)) (SMP48871); Cardiolipin Biosynthesis CL(a-13:0/i-24:0/a-21:0/a-13:0) (SMP48872); Cardiolipin Biosynthesis CL(a-13:0/i-24:0/a-21:0/a-15:0) (SMP48873); Cardiolipin Biosynthesis CL(a-13:0/i-24:0/a-21:0/a-17:0) (SMP48874); Cardiolipin Biosynthesis CL(a-13:0/i-24:0/a-21:0/a-21:0) (SMP48875); Cardiolipin Biosynthesis CL(a-13:0/i-24:0/a-21:0/a-25:0) (SMP48876); Cardiolipin Biosynthesis CL(a-13:0/i-24:0/a-21:0/i-12:0) (SMP48877); Cardiolipin Biosynthesis CL(a-13:0/i-24:0/a-21:0/i-13:0) (SMP48878); Cardiolipin Biosynthesis CL(a-13:0/i-24:0/a-21:0/i-14:0) (SMP48879); Cardiolipin Biosynthesis CL(a-13:0/i-24:0/a-21:0/i-15:0) (SMP48880); Cardiolipin Biosynthesis CL(a-13:0/i-24:0/a-21:0/i-16:0) (SMP48881); Cardiolipin Biosynthesis CL(a-13:0/i-24:0/a-21:0/i-17:0) (SMP48882); Cardiolipin Biosynthesis CL(a-13:0/i-24:0/a-21:0/i-18:0) (SMP48883); Cardiolipin Biosynthesis CL(a-13:0/i-24:0/a-21:0/i-19:0) (SMP48884); Cardiolipin Biosynthesis CL(a-13:0/i-24:0/a-21:0/i-20:0) (SMP48885); Cardiolipin Biosynthesis CL(a-13:0/i-24:0/a-21:0/i-21:0) (SMP48886); Cardiolipin Biosynthesis CL(a-13:0/i-24:0/a-21:0/i-22:0) (SMP48887); Cardiolipin Biosynthesis CL(a-13:0/i-24:0/a-21:0/i-24:0) (SMP48888); Cardiolipin Biosynthesis CL(a-13:0/i-24:0/a-25:0/18:2(9Z,11Z)) (SMP48889); Cardiolipin Biosynthesis CL(a-13:0/i-24:0/a-25:0/a-13:0) (SMP48890); Cardiolipin Biosynthesis CL(a-13:0/i-24:0/a-25:0/a-15:0) (SMP48891); Cardiolipin Biosynthesis CL(a-13:0/i-24:0/a-25:0/a-17:0) (SMP48892); Cardiolipin Biosynthesis CL(a-13:0/i-24:0/a-25:0/a-21:0) (SMP48893); Cardiolipin Biosynthesis CL(a-13:0/i-24:0/a-25:0/a-25:0) (SMP48894); Cardiolipin Biosynthesis CL(a-13:0/i-24:0/a-25:0/i-12:0) (SMP48895); Cardiolipin Biosynthesis CL(a-13:0/i-24:0/a-25:0/i-13:0) (SMP48896); Cardiolipin Biosynthesis CL(a-13:0/i-24:0/a-25:0/i-14:0) (SMP48897); Cardiolipin Biosynthesis CL(a-13:0/i-24:0/a-25:0/i-15:0) (SMP48898); Cardiolipin Biosynthesis CL(a-13:0/i-24:0/a-25:0/i-16:0) (SMP48899); Cardiolipin Biosynthesis CL(a-13:0/i-24:0/a-25:0/i-17:0) (SMP48900); Cardiolipin Biosynthesis CL(a-13:0/i-24:0/a-25:0/i-18:0) (SMP48901); Cardiolipin Biosynthesis CL(a-13:0/i-24:0/a-25:0/i-19:0) (SMP48902); Cardiolipin Biosynthesis CL(a-13:0/i-24:0/a-25:0/i-20:0) (SMP48903); Cardiolipin Biosynthesis CL(a-13:0/i-24:0/a-25:0/i-21:0) (SMP48904); Cardiolipin Biosynthesis CL(a-13:0/i-24:0/a-25:0/i-22:0) (SMP48905); Cardiolipin Biosynthesis CL(a-13:0/i-24:0/a-25:0/i-24:0) (SMP48906); Cardiolipin Biosynthesis CL(a-13:0/i-24:0/i-12:0/18:2(9Z,11Z)) (SMP48907); Cardiolipin Biosynthesis CL(a-13:0/i-24:0/i-12:0/a-13:0) (SMP48908); Cardiolipin Biosynthesis CL(a-13:0/i-24:0/i-12:0/a-15:0) (SMP48909); Cardiolipin Biosynthesis CL(a-13:0/i-24:0/i-12:0/a-17:0) (SMP48910); Cardiolipin Biosynthesis CL(a-13:0/i-24:0/i-12:0/a-21:0) (SMP48911); Cardiolipin Biosynthesis CL(a-13:0/i-24:0/i-12:0/a-25:0) (SMP48912); Cardiolipin Biosynthesis CL(a-13:0/i-24:0/i-12:0/i-12:0) (SMP48913); Cardiolipin Biosynthesis CL(a-13:0/i-24:0/i-12:0/i-13:0) (SMP48914); Cardiolipin Biosynthesis CL(a-13:0/i-24:0/i-12:0/i-14:0) (SMP48915); Cardiolipin Biosynthesis CL(a-13:0/i-24:0/i-12:0/i-15:0) (SMP48916); Cardiolipin Biosynthesis CL(a-13:0/i-24:0/i-12:0/i-16:0) (SMP48917); Cardiolipin Biosynthesis CL(a-13:0/i-24:0/i-12:0/i-17:0) (SMP48918); Cardiolipin Biosynthesis CL(a-13:0/i-24:0/i-12:0/i-18:0) (SMP48919); Cardiolipin Biosynthesis CL(a-13:0/i-24:0/i-12:0/i-19:0) (SMP48920); Cardiolipin Biosynthesis CL(a-13:0/i-24:0/i-12:0/i-20:0) (SMP48921); Cardiolipin Biosynthesis CL(a-13:0/i-24:0/i-12:0/i-21:0) (SMP48922); Cardiolipin Biosynthesis CL(a-13:0/i-24:0/i-12:0/i-22:0) (SMP48923)